One subsystem of iGC535_Phenol (cristalzucsd/Nitrosomonaseuropaea), a genome-scale metabolic model of an organism or community that the file does not name: 4 reactions and 2 genes.
The model file names no subsystems; reactions are grouped by the subsystem or pathway that their identifiers have in BiGG, VMH, KEGG or MetaCyc, so a group may be only a fragment of its pathway.

1. 3-hydroxybenzoyl-CoA thioesterase
   3-hydroxybenzoyl-CoA + H2O → 3-Hydroxybenzoate + CoA  (cytosol)
   Genes: ALW85_RS04355

2. Core oligosaccharide lipid A transport via ABC system (periplasm)
   ATP [cytosol] + Core oligosaccharide lipid A [cytosol] + H2O [cytosol] → ADP [cytosol] + Core oligosaccharide lipid A [periplasm] + H+ [cytosol] + Phosphate [cytosol]
   Genes: ALW85_RS12795

3. Lipid (cold) A transport via ABC system (periplasm)
   ATP [cytosol] + H2O [cytosol] + Cold adapted KDO(2)-lipid (A) [cytosol] → ADP [cytosol] + H+ [cytosol] + Cold adapted KDO(2)-lipid (A) [periplasm] + Phosphate [cytosol]
   Genes: ALW85_RS12795

4. Lipid A transport via ABC system (periplasm)
   ATP [cytosol] + H2O [cytosol] + KDO(2)-lipid (A) [cytosol] → ADP [cytosol] + H+ [cytosol] + KDO(2)-lipid (A) [periplasm] + Phosphate [cytosol]
   Genes: ALW85_RS12795

Subsystem: Lipopolysaccharide Biosynthesis / Recycling